Path2Models BMID000000140774: Carbon fixation pathways in prokaryotes
Organism: Enterobacter cloacae subsp. cloacae (strain ATCC 13047 / DSM 30054 / NBRC 13535 / NCDC 279-56)
28 reactions and 67 genes.
The model assigns no subsystems; reactions are grouped by the KEGG pathway of their KEGG reaction, so a group may be only a fragment of its pathway. Arrows are two-way because the pipeline did not curate directions.

reaction | equation | compartment | EC | gene rule | PMID
MNXR4958_i: Succinate:CoA ligase (ADP-forming) | ADP + phosphate + succinyl-CoA(5-) <-> CoA + succinate(2-) + ATP | intracellular | 6.2.1.4, 6.2.1.5 | ECL_03003 or ECL_03004 | -
MNXR55430_i: Succinate:(acceptor) oxidoreductase | H(+) + succinate(2-) + FAD <-> H(+) + FADH2 + fumarate(2-) | intracellular | 1.3.5.1, 1.3.99.1 | ECL_00555 or ECL_00556 or ECL_00557 or ECL_00558 or ECL_03008 or ECL_03009 or ECL_03010 or ECL_03011 or ECL_03250 | -
MNXR2338_i: (S)-malate hydro-lyase (fumarate-forming) | H2O + fumarate(2-) <-> (S)-malate | intracellular | 4.2.1.2 | ECL_02273 or ECL_02274 or ECL_03252 | -
MNXR3464_i: (S)-malate:NAD+ oxidoreductase | H(+) + NADH(2-) + oxaloacetate <-> NAD(+) + (S)-malate | intracellular | 1.1.1.299, 1.1.1.37, 1.1.1.38 | ECL_04617 | -
MNXR14596_i: succinyl-CoA:malate CoA-transferase | succinyl-CoA(5-) + (S)-malate <-> (S)-malyl-CoA + succinate(2-) | intracellular | 2.8.3.- | ECL_03003 or ECL_03004 | -
MNXR2899_i: (S)-3-Hydroxybutanoyl-CoA:NAD+ oxidoreductase | H(+) + NADH(2-) + acetoacetyl-CoA(4-) <-> (S)-3-hydroxybutanoyl-CoA(4-) + NAD(+) | intracellular | 1.1.1.157, 1.1.1.211, 1.1.1.35 | ECL_03682 or ECL_04951 or ECL_02146 | -
MNXR1863_i: (S)-3-Hydroxybutanoyl-CoA hydro-lyase | H2O + crotonoyl-CoA(4-) <-> (S)-3-hydroxybutanoyl-CoA(4-) | intracellular | 4.2.1.-, 4.2.1.116, 4.2.1.17, 4.2.1.55 | ECL_02148 or ECL_03682 or ECL_04951 | -
MNXR3644_i: 5-methyltetrahydrofolate:NAD+ oxidoreductase | H(+) + NADH(2-) + (6R)-5,10-methylenetetrahydrofolate <-> 5-methyltetrahydrofolate(2-) + NAD(+) | intracellular | 1.5.1.20 | ECL_05037 | -
MNXR30609_i: isocitrate hydro-lyase (cis-aconitate-forming) | H2O + cis-aconitate(3-) <-> isocitrate(3-) | intracellular | 4.2.1.3 | ECL_00918 or ECL_01743 | -
MNXR31729_i: Isocitrate:NADP+ oxidoreductase (decarboxylating) | CO(2) + 2-oxoglutarate + NADPH <-> NADP(+) + isocitrate(3-) | intracellular | 1.1.1.42 | ECL_02498 | -
MNXR8993_i: 3-hydroxypropionate:NADP+ oxidoreductase | H(+) + 3-oxopropanoate + NADPH <-> NADP(+) + 3-hydroxypropanoate | intracellular | 1.1.1.-, 1.1.1.298 | ECL_02171 or ECL_02626 | -
MNXR8994_i: 3-oxopropanoate:NADP+ oxidoreductase (CoA-malonylating) | H(+) + malonyl-CoA(5-) + NADPH <-> CoA + 3-oxopropanoate + NADP(+) | intracellular | 1.2.1.-, 1.2.1.18, 1.2.1.75 | ECL_03809 | -
MNXR3642_i: 5,10-methylenetetrahydrofolate:NADP+ oxidoreductase | (6R)-5,10-methylenetetrahydrofolate + NADP(+) <-> (6R)-5,10-methenyltetrahydrofolate + NADPH | intracellular | 1.5.1.5 | ECL_01277 | -
MNXR3641_i: 5,10-Methenyltetrahydrofolate 5-hydrolase (decyclizing) | H2O + (6R)-5,10-methenyltetrahydrofolate <-> H(+) + 10-formyltetrahydrofolate(2-) | intracellular | 3.5.4.9, 6.3.4.3 | ECL_01277 | -
MNXR2319_i: Formate:tetrahydrofolate ligase (ADP-forming) | ATP + formate + (6S)-5,6,7,8-tetrahydrofolate <-> 10-formyltetrahydrofolate(2-) + ADP + phosphate | intracellular | 3.5.4.9, 6.3.4.3 | ECL_00264 or ECL_01449 or ECL_03792 | -
MNXR6148_i: formate:NADP+ oxidoreductase | formate + NADP(+) <-> CO(2) + NADPH | intracellular | 1.2.1.2, 1.2.1.43 | ECL_00334 or ECL_00335 or ECL_01902 or ECL_01903 or ECL_01904 or ECL_02375 or ECL_05089 or ECL_05090 or ECL_05091 or ECL_05092 | -
MNXR4381_i: phosphate:oxaloacetate carboxy-lyase (adding phosphate;phosphoenolpyruvate-forming) | H(+) + oxaloacetate + phosphate <-> CO(2) + H2O + phosphoenolpyruvate | intracellular | 4.1.1.31 | ECL_05032 or ECL_04766 | -
MNXR56605_i: pyruvate:ferredoxin 2-oxidoreductase (CoA-acetylating) | H(+) + CO(2) + reduced ferredoxin + acetyl-CoA(4-) <-> CoA + oxidized ferredoxin + pyruvate | intracellular | 1.2.7.-, 1.2.7.1 | ECL_00913 or ECL_00914 or ECL_00915 or ECL_02750 or ECL_02896 or ECL_04508 or ECL_01839 | -
MNXR3972_i: 2-oxoglutarate:ferredoxin oxidoreductase (decarboxylating) | 2 H(+) + CO(2) + 2 reduced ferredoxin + succinyl-CoA(5-) <-> CoA + 2 oxidized ferredoxin + 2-oxoglutarate | intracellular | 1.2.7.3 | ECL_00915 or ECL_03005 or ECL_03007 | -
MNXR4414_i: ATP:pyruvate,water phosphotransferase | H2O + pyruvate + ATP <-> 2 H(+) + AMP + phosphoenolpyruvate + phosphate | intracellular | 2.7.9.2 | ECL_02392 or ECL_01444 or ECL_02362 | -
MNXR443_i: citrate hydro-lyase (cis-aconitate-forming) | H2O + cis-aconitate(3-) <-> citrate | intracellular | 4.2.1.3, 4.2.1.4 | ECL_00918 or ECL_01743 | -
MNXR389_i: acetyl-CoA:oxaloacetate C-acetyltransferase [(pro-S)-carboxymethyl-forming, ADP-phosphorylating] | CoA + citrate + ATP <-> acetyl-CoA(4-) + oxaloacetate + ADP + phosphate | intracellular | 2.3.3.8, 4.1.3.6 | ECL_03012 or ECL_04295 or ECL_04296 or ECL_04297 | -
MNXR453_i: Acetate:CoA ligase (AMP-forming) | diphosphate(3-) + AMP + acetyl-CoA(4-) <-> CoA + acetate + ATP | intracellular | 6.2.1.1 | ECL_00330 | -
MNXR390_i: ATP:acetate phosphotransferase | acetyl phosphate(2-) + ADP <-> acetate + ATP | intracellular | 2.7.2.1, 2.7.2.15 | ECL_03640 | -
MNXR341_i: Acetyl-CoA:acetyl-CoA C-acetyltransferase | CoA + acetoacetyl-CoA(4-) <-> 2 acetyl-CoA(4-) | intracellular | 2.3.1.16, 2.3.1.9 | ECL_02404 or ECL_04179 | -
MNXR4502_i: acetyl-CoA:phosphate acetyltransferase | CoA + acetyl phosphate(2-) <-> acetyl-CoA(4-) + phosphate | intracellular | 2.3.1.8 | ECL_03641 | -
MNXR358_i: Acetyl-CoA:carbon-dioxide ligase (ADP-forming) | H(+) + malonyl-CoA(5-) + ADP + phosphate <-> acetyl-CoA(4-) + ATP + bicarbonate | intracellular | 6.4.1.2 | ECL_00988 or ECL_03665 or ECL_04640 or ECL_04641 | -
MNXR4458_i: 3-Hydroxypropionyl-CoA hydro-lyase | H2O + acryloyl-CoA(4-) <-> 3-hydroxypropanoyl-CoA(4-) | intracellular | 4.2.1.116, 4.2.1.17 | ECL_02148 or ECL_03682 or ECL_04951 | -

Genes: ECL_00330, ECL_03003, ECL_03004, ECL_02273, ECL_02274, ECL_03252, ECL_00918, ECL_01743, ECL_04617, ECL_03682, ECL_04951, ECL_02146, ECL_02148, ECL_02404, ECL_04179, ECL_02171, ECL_02626, ECL_03641, ECL_03640, ECL_02498, ECL_05032, ECL_04766, ECL_02392, ECL_01444, ECL_02362, ECL_00988, ECL_03665, ECL_04640, ECL_04641, ECL_03809, ECL_00555, ECL_00556, ECL_00557, ECL_00558, ECL_03008, ECL_03009, ECL_03010, ECL_03011, ECL_03250, ECL_05037, ECL_01277, ECL_00264, ECL_01449, ECL_03792, ECL_00913, ECL_00914, ECL_00915, ECL_02750, ECL_02896, ECL_04508, ECL_01839, ECL_03012, ECL_04295, ECL_04296, ECL_04297, ECL_03005, ECL_03007, ECL_00334, ECL_00335, ECL_01902, ECL_01903, ECL_01904, ECL_02375, ECL_05089, ECL_05090, ECL_05091, ECL_05092